Cardiolipin Biosynthesis CL(i-12:0/a-15:0/18:2(9Z,11Z)/a-13:0)[rac] (SMP0414814)

Organism: Mus musculus
Category: Metabolite Pathway / Metabolic

Description:
Cardiolipin (CL) is an important component of the inner mitochondrial membrane where it constitutes about 20% of the total lipid composition. It is essential for the optimal function of numerous enzymes that are involved in mitochondrial energy metabolism (Wikipedia). Cardiolipin biosynthesis occurs mainly in the mitochondria, but there also exists an alternative synthesis route for CDP-diacylglycerol that takes place in the endoplasmic reticulum. This second route may supplement this pathway. All membrane-localized enzymes are coloured dark green in the image. First, dihydroxyacetone phosphate (or glycerone phosphate) from glycolysis is used by the cytosolic enzyme glycerol-3-phosphate dehydrogenase [NAD(+)] to synthesize sn-glycerol 3-phosphate. Second, the mitochondrial outer membrane enzyme glycerol-3-phosphate acyltransferase esterifies an acyl-group to the sn-1 position of sn-glycerol 3-phosphate to form 1-acyl-sn-glycerol 3-phosphate (lysophosphatidic acid or LPA). Third, the enzyme 1-acyl-sn-glycerol-3-phosphate acyltransferase converts LPA into phosphatidic acid (PA or 1,2-diacyl-sn-glycerol 3-phosphate) by esterifying an acyl-group to the sn-2 position of the glycerol backbone. PA is then transferred to the inner mitochondrial membrane to continue cardiolipin synthesis. Fourth, magnesium-dependent phosphatidate cytidylyltransferase catalyzes the conversion of PA into CDP-diacylglycerol. Fifth, CDP-diacylglycerol--glycerol-3-phosphate 3-phosphatidyltransferase synthesizes phosphatidylglycerophosphate (PGP). Sixth, phosphatidylglycerophosphatase and protein-tyrosine phosphatase dephosphorylates PGP to form phosphatidylglycerol (PG). Last, cardiolipin synthase catalyzes the synthesis of cardiolipin by transferring a phosphatidyl group from a second CDP-diacylglycerol to PG. It requires a divalent metal cation cofactor.

References:
PMID 3027100, PMID 3755721, PMID 3015943, PMID 1721057, PMID 16682971, PMID 16141072